A KEGG organism pathway
Organism: Pseudomonas putida BIRD-1 (Prokaryotes > Bacteria > other Gammaproteobacteria > Pseudomonas) (part 3 of 9)
Genes are placed on KEGG's reference pathway by orthology. The organism may not use every step.

Reaction sequence 20:
8. Sirohydrochlorin <=> Siroheme. Siroheme + 2 H+ <=> Fe2+ + Sirohydrochlorin (R02864, EC 4.99.1.4). Catalysed by uroporphyrin-III C-methyltransferase / precorrin-2 dehydrogenase / sirohydrochlorin ferrochelatase: cysG.

Reaction sequence 21:
1. GTP <=> Formamidopyrimidine nucleoside triphosphate. GTP + H2O <=> Formamidopyrimidine nucleoside triphosphate (R00428, EC 3.5.4.16). Catalysed by GTP cyclohydrolase IA: PPUBIRD1_3173, folE (PPUBIRD1_3789); GTP cyclohydrolase IB: PPUBIRD1_2433.
2. Formamidopyrimidine nucleoside triphosphate <=> 2,5-Diaminopyrimidine nucleoside triphosphate. Formamidopyrimidine nucleoside triphosphate + H2O <=> 2,5-Diaminopyrimidine nucleoside triphosphate + Formate (R05046, EC 3.5.4.16). Catalysed by GTP cyclohydrolase IA: PPUBIRD1_3173, folE; GTP cyclohydrolase IB: PPUBIRD1_2433.
3. 2,5-Diaminopyrimidine nucleoside triphosphate <=> 2,5-Diamino-6-(5'-triphosphoryl-3',4'-trihydroxy-2'-oxopentyl)-amino-4-oxopyrimidine (R05048, EC 3.5.4.16). Catalysed by GTP cyclohydrolase IA: PPUBIRD1_3173, folE; GTP cyclohydrolase IB: PPUBIRD1_2433.
4. 2,5-Diamino-6-(5'-triphosphoryl-3',4'-trihydroxy-2'-oxopentyl)-amino-4-oxopyrimidine <=> 7,8-Dihydroneopterin 3'-triphosphate. 7,8-Dihydroneopterin 3'-triphosphate + H2O <=> 2,5-Diamino-6-(5'-triphosphoryl-3',4'-trihydroxy-2'-oxopentyl)-amino-4-oxopyrimidine (R04639, EC 3.5.4.16). Catalysed by GTP cyclohydrolase IA: PPUBIRD1_3173, folE; GTP cyclohydrolase IB: PPUBIRD1_2433.
5. 7,8-Dihydroneopterin 3'-triphosphate <=> 6-Carboxy-5,6,7,8-tetrahydropterin. 7,8-Dihydroneopterin 3'-triphosphate + H2O <=> 6-Carboxy-5,6,7,8-tetrahydropterin + Acetaldehyde + Triphosphate (R09959, EC 4.1.2.50). Catalysed by 6-pyruvoyltetrahydropterin/6-carboxytetrahydropterin synthase: PPUBIRD1_3344.
6. 6-Carboxy-5,6,7,8-tetrahydropterin <=> 7-Carboxy-7-carbaguanine. 6-Carboxy-5,6,7,8-tetrahydropterin <=> 7-Carboxy-7-carbaguanine + Ammonia (R10002, EC 4.3.99.3). Catalysed by 7-carboxy-7-deazaguanine synthase: PPUBIRD1_1263.
7. 7-Carboxy-7-carbaguanine <=> 7-Cyano-7-carbaguanine. 2 ATP + Ammonia + 7-Carboxy-7-carbaguanine <=> 2 AMP + 2 Diphosphate + 7-Cyano-7-carbaguanine (R09978, EC 6.3.4.20). Catalysed by 7-cyano-7-deazaguanine synthase: exsB (PPUBIRD1_1264).
8. 7-Cyano-7-carbaguanine <=> 7-Aminomethyl-7-carbaguanine. 7-Aminomethyl-7-carbaguanine + 2 NADP+ <=> 7-Cyano-7-carbaguanine + 2 NADPH + 2 H+ (R07605, EC 1.7.1.13). Catalysed by 7-cyano-7-deazaguanine reductase: queF (PPUBIRD1_3494).

Reaction sequence 22:
1. Phosphoenolpyruvate + D-Erythrose 4-phosphate <=> 2-Dehydro-3-deoxy-D-arabino-heptonate 7-phosphate. Phosphoenolpyruvate + D-Erythrose 4-phosphate + H2O <=> 2-Dehydro-3-deoxy-D-arabino-heptonate 7-phosphate + Orthophosphate (R01826, EC 2.5.1.54). Catalysed by 3-deoxy-7-phosphoheptulonate synthase: PPUBIRD1_2640, aroF (PPUBIRD1_3362), PPUBIRD1_3749.
2. 2-Dehydro-3-deoxy-D-arabino-heptonate 7-phosphate <=> 3-Dehydroquinate. 2-Dehydro-3-deoxy-D-arabino-heptonate 7-phosphate <=> 3-Dehydroquinate + Orthophosphate (R03083, EC 4.2.3.4). Catalysed by 3-dehydroquinate synthase: aroB (PPUBIRD1_4867).
3. 3-Dehydroquinate <=> 3-Dehydroshikimate. 3-Dehydroquinate <=> 3-Dehydroshikimate + H2O (R03084, EC 4.2.1.10). Catalysed by 3-dehydroquinate dehydratase II: aroQ (PPUBIRD1_0610), aroQ_2 (PPUBIRD1_2684), PPUBIRD1_3277.
4. 3-Dehydroshikimate <=> Shikimate. Shikimate + NADP+ <=> 3-Dehydroshikimate + NADPH + H+ (R02413, EC 1.1.1.25). Catalysed by shikimate dehydrogenase: aroE (PPUBIRD1_0103), aroE_2 (PPUBIRD1_2685).
5. Shikimate <=> Shikimate 3-phosphate. ATP + Shikimate <=> ADP + Shikimate 3-phosphate (R02412, EC 2.7.1.71). Catalysed by shikimate kinase: aroK (PPUBIRD1_4868).
6. Shikimate 3-phosphate <=> 5-O-(1-Carboxyvinyl)-3-phosphoshikimate. Phosphoenolpyruvate + Shikimate 3-phosphate <=> Orthophosphate + 5-O-(1-Carboxyvinyl)-3-phosphoshikimate (R03460, EC 2.5.1.19). Catalysed by cyclohexadieny/prephenate dehydrogenase / 3-phosphoshikimate 1-carboxyvinyltransferase: PPUBIRD1_3843.
7. 5-O-(1-Carboxyvinyl)-3-phosphoshikimate <=> Chorismate. 5-O-(1-Carboxyvinyl)-3-phosphoshikimate <=> Chorismate + Orthophosphate (R01714, EC 4.2.3.5). Catalysed by chorismate synthase: aroC (PPUBIRD1_3782).

Reaction sequence 23:
1. D-Erythrose 4-phosphate <=> 4-Phospho-D-erythronate. D-Erythrose 4-phosphate + NAD+ + H2O <=> 4-Phospho-D-erythronate + NADH + H+ (R01825, EC 1.2.1.72). Catalysed by D-erythrose 4-phosphate dehydrogenase: epd (PPUBIRD1_4748).
2. 4-Phospho-D-erythronate <=> 2-Oxo-3-hydroxy-4-phosphobutanoate. 4-Phospho-D-erythronate + NAD+ <=> 2-Oxo-3-hydroxy-4-phosphobutanoate + NADH + H+ (R04210, EC 1.1.1.290). Catalysed by erythronate-4-phosphate dehydrogenase: PPUBIRD1_3536.
3. 2-Oxo-3-hydroxy-4-phosphobutanoate <=> O-Phospho-4-hydroxy-L-threonine. O-Phospho-4-hydroxy-L-threonine + 2-Oxoglutarate <=> 2-Oxo-3-hydroxy-4-phosphobutanoate + L-Glutamate (R05085, EC 2.6.1.52). Catalysed by phosphoserine aminotransferase: PPUBIRD1_3845.
4. O-Phospho-4-hydroxy-L-threonine <=> 2-Amino-3-oxo-4-phosphonooxybutyrate. O-Phospho-4-hydroxy-L-threonine + NAD+ <=> 2-Amino-3-oxo-4-phosphonooxybutyrate + NADH + H+ (R05681, EC 1.1.1.262). Catalysed by 4-hydroxythreonine-4-phosphate dehydrogenase: pdxA (PPUBIRD1_0440).
5. 2-Amino-3-oxo-4-phosphonooxybutyrate <=> 3-Amino-2-oxopropyl phosphate. 2-Amino-3-oxo-4-phosphonooxybutyrate <=> 3-Amino-2-oxopropyl phosphate + CO2 (R07406, EC 1.1.1.262). Catalysed by 4-hydroxythreonine-4-phosphate dehydrogenase: pdxA.
6. 3-Amino-2-oxopropyl phosphate <=> Pyridoxine phosphate. 3-Amino-2-oxopropyl phosphate + 1-Deoxy-D-xylulose 5-phosphate <=> Pyridoxine phosphate + Orthophosphate + 2 H2O (R05838, EC 2.6.99.2). Catalysed by pyridoxine 5-phosphate synthase: pdxJ (PPUBIRD1_4120).
7. Pyridoxine phosphate <=> Pyridoxal phosphate. Pyridoxine phosphate + Oxygen <=> Hydrogen peroxide + Pyridoxal phosphate (R00278, EC 1.4.3.5). Catalysed by pyridoxamine 5'-phosphate oxidase: PPUBIRD1_1175.

Reaction sequence 24:
1. Betaine <=> N,N-Dimethylglycine. Betaine + NADH + H+ + Oxygen <=> N,N-Dimethylglycine + NAD+ + Formaldehyde + H2O (R13016, EC 1.14.13.251). Catalysed by glycine betaine monooxygenase A: PPUBIRD1_0344; glycine betaine monooxygenase B: PPUBIRD1_0346.
2. N,N-Dimethylglycine <=> Sarcosine. N,N-Dimethylglycine + 2 Oxidized ferredoxin + H2O <=> Sarcosine + Formaldehyde + 2 Reduced ferredoxin + 2 H+ (R13028, EC 1.5.7.3). Catalysed by N,N-dimethylglycine/sarcosine dehydrogenase: PPUBIRD1_0340; N,N-dimethylglycine/sarcosine dehydrogenase ferredoxin subunit: PPUBIRD1_0341; N,N-dimethylglycine/sarcosine catabolism electron transfer flavoprotein subunit alpha: PPUBIRD1_0342; N,N-dimethylglycine/sarcosine catabolism electron transfer flavoprotein subunit beta: PPUBIRD1_0343.
3. Sarcosine <=> Glycine. Sarcosine + H2O + Oxygen <=> Glycine + Formaldehyde + Hydrogen peroxide (R00610, EC 1.5.3.1). Catalysed by sarcosine oxidase, subunit alpha: soxA_2 (PPUBIRD1_0356); sarcosine oxidase, subunit beta: soxB (PPUBIRD1_0354); sarcosine oxidase, subunit delta: soxD (PPUBIRD1_0355); sarcosine oxidase, subunit gamma: soxG (PPUBIRD1_0357). Alternatively: Sarcosine + Tetrahydrofolate + Oxygen <=> Glycine + 5,10-Methylenetetrahydrofolate + Hydrogen peroxide (R12967, EC 1.5.3.24). Catalysed by sarcosine oxidase, subunit alpha: soxA_2; sarcosine oxidase, subunit beta: soxB; sarcosine oxidase, subunit delta: soxD; sarcosine oxidase, subunit gamma: soxG. Alternatively: Sarcosine + 2 Oxidized ferredoxin + H2O <=> Glycine + Formaldehyde + 2 Reduced ferredoxin + 2 H+ (R13029, EC 1.5.7.3). Catalysed by N,N-dimethylglycine/sarcosine dehydrogenase: PPUBIRD1_0340; N,N-dimethylglycine/sarcosine dehydrogenase ferredoxin subunit: PPUBIRD1_0341; N,N-dimethylglycine/sarcosine catabolism electron transfer flavoprotein subunit alpha: PPUBIRD1_0342; N,N-dimethylglycine/sarcosine catabolism electron transfer flavoprotein subunit beta: PPUBIRD1_0343.
4. Glycine <=> L-Serine. 5,10-Methylenetetrahydrofolate + Glycine + H2O <=> Tetrahydrofolate + L-Serine (R00945, EC 2.1.2.1). Catalysed by glycine hydroxymethyltransferase: glyA (PPUBIRD1_0353), glyA_2 (PPUBIRD1_0711).
5. L-Serine <=> Pyruvate. L-Serine <=> Pyruvate + Ammonia (R00220, EC 4.3.1.17, 4.3.1.19). Catalysed by L-serine dehydratase: sda (PPUBIRD1_0326), PPUBIRD1_1037, PPUBIRD1_2588; threonine dehydratase: ilvA (PPUBIRD1_2345), PPUBIRD1_2547, PPUBIRD1_4940; L-serine/L-threonine ammonia-lyase: PPUBIRD1_2805.

Reaction sequence 25:
1. D-Fructose 6-phosphate <=> D-Glucosamine 6-phosphate. L-Glutamine + D-Fructose 6-phosphate <=> L-Glutamate + D-Glucosamine 6-phosphate (R00768, EC 2.6.1.16). Catalysed by glutamine---fructose-6-phosphate transaminase (isomerizing): glmS (PPUBIRD1_0055).
2. D-Glucosamine 6-phosphate <=> alpha-D-Glucosamine 1-phosphate. alpha-D-Glucosamine 1-phosphate <=> D-Glucosamine 6-phosphate (R02060, EC 5.4.2.10). Catalysed by phosphoglucosamine mutase: glmM (PPUBIRD1_4418).
3. alpha-D-Glucosamine 1-phosphate <=> N-Acetyl-alpha-D-glucosamine 1-phosphate. Acetyl-CoA + alpha-D-Glucosamine 1-phosphate <=> CoA + N-Acetyl-alpha-D-glucosamine 1-phosphate (R05332, EC 2.3.1.157). Catalysed by bifunctional UDP-N-acetylglucosamine pyrophosphorylase / glucosamine-1-phosphate N-acetyltransferase: glmU (PPUBIRD1_0057).
4. N-Acetyl-alpha-D-glucosamine 1-phosphate <=> UDP-N-acetyl-alpha-D-glucosamine. UTP + N-Acetyl-alpha-D-glucosamine 1-phosphate <=> Diphosphate + UDP-N-acetyl-alpha-D-glucosamine (R00416, EC 2.7.7.23). Catalysed by bifunctional UDP-N-acetylglucosamine pyrophosphorylase / glucosamine-1-phosphate N-acetyltransferase: glmU.
5. UDP-N-acetyl-alpha-D-glucosamine <=> UDP-N-acetyl-3-(1-carboxyvinyl)-D-glucosamine. Phosphoenolpyruvate + UDP-N-acetyl-alpha-D-glucosamine <=> UDP-N-acetyl-3-(1-carboxyvinyl)-D-glucosamine + Orthophosphate (R00660, EC 2.5.1.7). Catalysed by UDP-N-acetylglucosamine 1-carboxyvinyltransferase: murA (PPUBIRD1_1017).
6. UDP-N-acetyl-3-(1-carboxyvinyl)-D-glucosamine <=> UDP-N-acetylmuramate. UDP-N-acetylmuramate + NAD+ <=> UDP-N-acetyl-3-(1-carboxyvinyl)-D-glucosamine + NADH + H+ (R03191, EC 1.3.1.98). Catalysed by UDP-N-acetylmuramate dehydrogenase: PPUBIRD1_3720. Alternatively: UDP-N-acetylmuramate + NADP+ <=> UDP-N-acetyl-3-(1-carboxyvinyl)-D-glucosamine + NADPH + H+ (R03192, EC 1.3.1.98). Catalysed by UDP-N-acetylmuramate dehydrogenase: PPUBIRD1_3720.

Reaction sequence 26:
1. Chorismate <=> Anthranilate. Chorismate + Ammonia <=> Anthranilate + Pyruvate + H2O (R00985, EC 4.1.3.27). Catalysed by anthranilate synthase component I: PPUBIRD1_0455; anthranilate synthase component II: trpG (PPUBIRD1_0457). Alternatively: Chorismate + L-Glutamine <=> Anthranilate + Pyruvate + L-Glutamate (R00986, EC 4.1.3.27). Catalysed by anthranilate synthase component I: PPUBIRD1_0455; anthranilate synthase component II: trpG.
2. Anthranilate <=> N-(5-Phospho-D-ribosyl)anthranilate. N-(5-Phospho-D-ribosyl)anthranilate + Diphosphate <=> Anthranilate + 5-Phospho-alpha-D-ribose 1-diphosphate (R01073, EC 2.4.2.18). Catalysed by anthranilate phosphoribosyltransferase: trpD (PPUBIRD1_0458).
3. N-(5-Phospho-D-ribosyl)anthranilate <=> 1-(2-Carboxyphenylamino)-1-deoxy-D-ribulose 5-phosphate (R03509, EC 5.3.1.24). Catalysed by phosphoribosylanthranilate isomerase: trpF (PPUBIRD1_3675).
4. 1-(2-Carboxyphenylamino)-1-deoxy-D-ribulose 5-phosphate <=> Indoleglycerol phosphate. 1-(2-Carboxyphenylamino)-1-deoxy-D-ribulose 5-phosphate <=> Indoleglycerol phosphate + CO2 + H2O (R03508, EC 4.1.1.48). Catalysed by indole-3-glycerol phosphate synthase: trpC (PPUBIRD1_0459).
5. Indoleglycerol phosphate <=> L-Tryptophan. L-Serine + Indoleglycerol phosphate <=> L-Tryptophan + D-Glyceraldehyde 3-phosphate + H2O (R02722, EC 4.2.1.20). Catalysed by tryptophan synthase alpha chain: trpA (PPUBIRD1_0110); tryptophan synthase beta chain: trpB (PPUBIRD1_0111).

Reaction sequence 27:
1. L-Glutamate <=> N-Acetyl-L-glutamate. Acetyl-CoA + L-Glutamate <=> CoA + N-Acetyl-L-glutamate (R00259, EC 2.3.1.1). Catalysed by glutamate N-acetyltransferase / amino-acid N-acetyltransferase: argJ (PPUBIRD1_4216); amino-acid N-acetyltransferase: argA (PPUBIRD1_4980).
2. N-Acetyl-L-glutamate <=> N-Acetyl-L-glutamate 5-phosphate. ATP + N-Acetyl-L-glutamate <=> ADP + N-Acetyl-L-glutamate 5-phosphate (R02649, EC 2.7.2.8). Catalysed by acetylglutamate kinase: argB (PPUBIRD1_5083).
3. N-Acetyl-L-glutamate 5-phosphate <=> N-Acetyl-L-glutamate 5-semialdehyde. N-Acetyl-L-glutamate 5-semialdehyde + Orthophosphate + NADP+ <=> N-Acetyl-L-glutamate 5-phosphate + NADPH + H+ (R03443, EC 1.2.1.38). Catalysed by N-acetyl-gamma-glutamyl-phosphate reductase: argC (PPUBIRD1_0469), PPUBIRD1_2156.
4. N-Acetyl-L-glutamate 5-semialdehyde <=> N-Acetylornithine. N-Acetylornithine + 2-Oxoglutarate <=> N-Acetyl-L-glutamate 5-semialdehyde + L-Glutamate (R02283, EC 2.6.1.11). Catalysed by acetylornithine/N-succinyldiaminopimelate aminotransferase: PPUBIRD1_0409.
5. N-Acetylornithine <=> L-Ornithine. N-Acetylornithine + H2O <=> Acetate + L-Ornithine (R00669, EC 3.5.1.16). Catalysed by acetylornithine deacetylase: PPUBIRD1_2223, PPUBIRD1_4981. Alternatively: N-Acetylornithine + L-Glutamate <=> L-Ornithine + N-Acetyl-L-glutamate (R02282, EC 2.3.1.35). Catalysed by glutamate N-acetyltransferase / amino-acid N-acetyltransferase: argJ.

Reaction sequence 28:
1. Uracil <=> 5,6-Dihydrouracil. 5,6-Dihydrouracil + NAD+ <=> Uracil + NADH + H+ (R00977, EC 1.3.1.1). Catalysed by dihydropyrimidine dehydrogenase (NAD+) subunit PreT: PPUBIRD1_1783; dihydropyrimidine dehydrogenase (NAD+) subunit PreA: PPUBIRD1_1782.
2. 5,6-Dihydrouracil <=> 3-Ureidopropionate. 5,6-Dihydrouracil + H2O <=> 3-Ureidopropionate (R02269, EC 3.5.2.2). Catalysed by dihydropyrimidinase: PPUBIRD1_1784.
3. 3-Ureidopropionate <=> beta-Alanine. 3-Ureidopropionate + H2O <=> beta-Alanine + CO2 + Ammonia (R00905, EC 3.5.1.6). Catalysed by beta-ureidopropionase / N-carbamoyl-L-amino-acid hydrolase: PPUBIRD1_0665, PPUBIRD1_1786, PPUBIRD1_3138.
4. New starting compound: Thymine <=> (R)-5,6-Dihydrothymine. (R)-5,6-Dihydrothymine + NAD+ <=> Thymine + NADH + H+ (R11026, EC 1.3.1.1). Catalysed by dihydropyrimidine dehydrogenase (NAD+) subunit PreT: PPUBIRD1_1783; dihydropyrimidine dehydrogenase (NAD+) subunit PreA: PPUBIRD1_1782.
5. (R)-5,6-Dihydrothymine <=> (R)-3-Ureidoisobutyrate. (R)-5,6-Dihydrothymine + H2O <=> (R)-3-Ureidoisobutyrate (R03055, EC 3.5.2.2). Catalysed by dihydropyrimidinase: PPUBIRD1_1784.
6. (R)-3-Ureidoisobutyrate <=> (R)-3-Amino-2-methylpropanoate. (R)-3-Ureidoisobutyrate + H2O <=> (R)-3-Amino-2-methylpropanoate + CO2 + Ammonia (R04666, EC 3.5.1.6). Catalysed by beta-ureidopropionase / N-carbamoyl-L-amino-acid hydrolase: PPUBIRD1_0665, PPUBIRD1_1786, PPUBIRD1_3138.

Reaction sequence 29:
1. Acetyl-CoA + Oxaloacetate <=> Citrate. Reaction R00351 (gltA, PPUBIRD1_3351), as in step 1 of reaction sequence 3.
2. Citrate <=> cis-Aconitate. Reaction R01325 (acnA, PPUBIRD1_3347), as in step 2 of reaction sequence 3.
3. cis-Aconitate <=> Isocitrate. Reaction R01900 (acnA, PPUBIRD1_3347), as in step 2 of reaction sequence 3.
4. Isocitrate <=> Glyoxylate. Isocitrate <=> Succinate + Glyoxylate (R00479, EC 4.1.3.1). Catalysed by isocitrate/methylisocitrate lyase: PPUBIRD1_1734.
5. Acetyl-CoA + Glyoxylate <=> (S)-Malate. (S)-Malate + CoA <=> Acetyl-CoA + H2O + Glyoxylate (R00472, EC 2.3.3.9). Catalysed by malate synthase: glcB (PPUBIRD1_0392).
6. (S)-Malate <=> Oxaloacetate. Reaction R00342 (PPUBIRD1_0698), as in step 10 of reaction sequence 3.

Reaction sequence 30:
1. L-Aspartate <=> 4-Phospho-L-aspartate. Reaction R00480 (PPUBIRD1_1430), as in step 1 of reaction sequence 10.
2. 4-Phospho-L-aspartate <=> L-Aspartate 4-semialdehyde. Reaction R02291 (asd), as in step 2 of reaction sequence 10.
3. L-Aspartate 4-semialdehyde <=> L-Homoserine. L-Homoserine + NAD+ <=> L-Aspartate 4-semialdehyde + NADH + H+ (R01773, EC 1.1.1.3). Catalysed by homoserine dehydrogenase: PPUBIRD1_0707, hom (PPUBIRD1_4089). Alternatively: L-Homoserine + NADP+ <=> L-Aspartate 4-semialdehyde + NADPH + H+ (R01775, EC 1.1.1.3). Catalysed by homoserine dehydrogenase: PPUBIRD1_0707, hom.
4. L-Homoserine <=> O-Phospho-L-homoserine. ATP + L-Homoserine <=> ADP + O-Phospho-L-homoserine (R01771, EC 2.7.1.39). Catalysed by homoserine kinase type II: thrB (PPUBIRD1_0149).
5. O-Phospho-L-homoserine <=> L-Threonine. O-Phospho-L-homoserine + H2O <=> L-Threonine + Orthophosphate (R01466, EC 4.2.3.1). Catalysed by threonine synthase: PPUBIRD1_0705, PPUBIRD1_4088.

Reaction sequence 31:
1. Nicotinate <=> 6-Hydroxynicotinate. Nicotinate + H2O + 2 Ferricytochrome <=> 6-Hydroxynicotinate + 2 Ferrocytochrome + 2 H+ (R09473, EC 1.17.2.1). Catalysed by nicotinate dehydrogenase subunit A: PPUBIRD1_1861; nicotinate dehydrogenase subunit B: ndhL (PPUBIRD1_1860).
2. 6-Hydroxynicotinate <=> 2,5-Dihydroxypyridine. 6-Hydroxynicotinate + NADH + Oxygen + H+ <=> 2,5-Dihydroxypyridine + NAD+ + CO2 + H2O (R08764, EC 1.14.13.114). Catalysed by 6-hydroxynicotinate 3-monooxygenase: nahG (PPUBIRD1_1864).
3. 2,5-Dihydroxypyridine <=> N-Formylmaleamic acid. 2,5-Dihydroxypyridine + Oxygen <=> N-Formylmaleamic acid (R09125, EC 1.13.11.9). Catalysed by 2,5-dihydroxypyridine 5,6-dioxygenase: PPUBIRD1_1863.
4. N-Formylmaleamic acid <=> Maleamate. N-Formylmaleamic acid + H2O <=> Maleamate + Formate (R09126, EC 3.5.1.106). Catalysed by N-formylmaleamate deformylase: PPUBIRD1_1865.
5. Maleamate <=> Maleic acid. Maleic acid + Ammonia <=> Maleamate + H2O (R03540, EC 3.5.1.107). Catalysed by maleamate amidohydrolase: PPUBIRD1_1867.
6. Maleic acid <=> Fumarate (R01087, EC 5.2.1.1). Catalysed by maleate isomerase: PPUBIRD1_1866.

Reaction sequence 32:
1. UDP <=> dUDP. Reaction R02018 (nrdA, nrdB), as in step 7 of reaction sequence 17.
2. dUDP <=> dUTP. Reaction R02331 (ndk), as in step 8 of reaction sequence 17.
3. dUTP <=> dUMP. dUTP + H2O <=> dUMP + Diphosphate (R02100, EC 3.6.1.23). Catalysed by dUTP diphosphatase: dut (PPUBIRD1_5080).
4. dUMP <=> dTMP. dUMP + 5,10-Methylenetetrahydrofolate <=> Dihydrofolate + dTMP (R02101, EC 2.1.1.45). Catalysed by thymidylate synthase: thyA (PPUBIRD1_4932).
5. dTMP <=> dTDP. ATP + dTMP <=> ADP + dTDP (R02094, EC 2.7.4.9). Catalysed by dTMP kinase: tmk (PPUBIRD1_3704).
6. dTDP <=> dTTP. ATP + dTDP <=> ADP + dTTP (R02093, EC 2.7.4.6). Catalysed by nucleoside-diphosphate kinase: ndk.

Reaction sequence 33 (genes listed for only part of it):
1. AMP <=> IMP. Reaction R00181. No gene is listed for this step.
2. IMP <=> Inosine. IMP + H2O <=> Inosine + Orthophosphate (R01126, EC 3.1.3.5, 3.1.3.-). Catalysed by 5'-nucleotidase: PPUBIRD1_3154, PPUBIRD1_4143; 5'/3'-nucleotidase: surE (PPUBIRD1_3995); GMP/IMP 5'-nucleotidase: PPUBIRD1_0286.
3. From the substrate of step 1: AMP <=> Adenosine. AMP + H2O <=> Adenosine + Orthophosphate (R00183, EC 3.1.3.5). Catalysed by 5'-nucleotidase: PPUBIRD1_3154, PPUBIRD1_4143; 5'/3'-nucleotidase: surE.
4. Adenosine <=> Inosine. Adenosine + H2O <=> Inosine + Ammonia (R01560, EC 3.5.4.4). Catalysed by purine-nucleoside/S-methyl-5'-thioadenosine phosphorylase / adenosine deaminase: PPUBIRD1_0675.
5. Inosine <=> Hypoxanthine. Inosine + Orthophosphate <=> Hypoxanthine + alpha-D-Ribose 1-phosphate (R01863, EC 2.4.2.1). Catalysed by purine-nucleoside/S-methyl-5'-thioadenosine phosphorylase / adenosine deaminase: PPUBIRD1_0675; purine/pyrimidine-nucleoside phosphorylase: PPUBIRD1_1608.
6. Hypoxanthine <=> Xanthine. Hypoxanthine + NAD+ + H2O <=> Xanthine + NADH + H+ (R01768, EC 1.17.1.4). Catalysed by xanthine dehydrogenase YagR molybdenum-binding subunit: PPUBIRD1_2455; xanthine dehydrogenase YagS FAD-binding subunit: PPUBIRD1_2456; xanthine dehydrogenase small subunit: xdhA (PPUBIRD1_1577); xanthine dehydrogenase large subunit: xdhB (PPUBIRD1_1576); xanthine dehydrogenase YagT iron-sulfur-binding subunit: PPUBIRD1_2457.
7. Xanthine <=> Urate. Xanthine + NAD+ + H2O <=> Urate + NADH + H+ (R02103, EC 1.17.1.4). Catalysed by xanthine dehydrogenase YagR molybdenum-binding subunit: PPUBIRD1_2455; xanthine dehydrogenase YagS FAD-binding subunit: PPUBIRD1_2456; xanthine dehydrogenase small subunit: xdhA; xanthine dehydrogenase large subunit: xdhB; xanthine dehydrogenase YagT iron-sulfur-binding subunit: PPUBIRD1_2457.

Reaction sequence 34:
1. IMP <=> Xanthosine 5'-phosphate. IMP + NAD+ + H2O <=> Xanthosine 5'-phosphate + NADH + H+ (R01130, EC 1.1.1.205). Catalysed by IMP dehydrogenase: guaB (PPUBIRD1_1081).
2. Xanthosine 5'-phosphate <=> GMP. ATP + Xanthosine 5'-phosphate + Ammonia <=> AMP + Diphosphate + GMP (R01230, EC 6.3.5.2). Catalysed by GMP synthase (glutamine-hydrolysing): guaA (PPUBIRD1_1082). Alternatively: ATP + Xanthosine 5'-phosphate + L-Glutamine + H2O <=> AMP + Diphosphate + GMP + L-Glutamate (R01231, EC 6.3.5.2). Catalysed by GMP synthase (glutamine-hydrolysing): guaA.
3. GMP <=> GDP. ATP + GMP <=> ADP + GDP (R00332, EC 2.7.4.8). Catalysed by guanylate kinase: gmk_2 (PPUBIRD1_5089).
4. GDP <=> GTP. ATP + GDP <=> ADP + GTP (R00330, EC 2.7.4.6). Catalysed by nucleoside-diphosphate kinase: ndk.

Reaction sequence 35:
1. UMP <=> UDP. ATP + UMP <=> ADP + UDP (R00158, EC 2.7.4.22). Catalysed by uridylate kinase: pyrH (PPUBIRD1_4022).
2. UDP <=> UTP. ATP + UDP <=> ADP + UTP (R00156, EC 2.7.4.6). Catalysed by nucleoside-diphosphate kinase: ndk.
3. UTP <=> CTP. ATP + UTP + Ammonia <=> ADP + Orthophosphate + CTP (R00571, EC 6.3.4.2). Catalysed by CTP synthase: pyrG (PPUBIRD1_4005). Alternatively: ATP + UTP + L-Glutamine + H2O <=> ADP + Orthophosphate + CTP + L-Glutamate (R00573, EC 6.3.4.2). Catalysed by CTP synthase: pyrG.
4. CTP <=> CDP. ATP + CDP <=> ADP + CTP (R00570, EC 2.7.4.6). Catalysed by nucleoside-diphosphate kinase: ndk.

Reaction sequence 36:
1. L-Tyrosine <=> 3-(4-Hydroxyphenyl)pyruvate. L-Tyrosine + 2-Oxoglutarate <=> 3-(4-Hydroxyphenyl)pyruvate + L-Glutamate (R00734, EC 2.6.1.57, 2.6.1.9). Catalysed by histidinol-phosphate aminotransferase: PPUBIRD1_1020; aromatic-amino-acid transaminase: tyrB (PPUBIRD1_2203), tyrB_2 (PPUBIRD1_3696).
2. 3-(4-Hydroxyphenyl)pyruvate <=> Homogentisate. 3-(4-Hydroxyphenyl)pyruvate + Oxygen <=> Homogentisate + CO2 (R02521, EC 1.13.11.27). Catalysed by 4-hydroxyphenylpyruvate dioxygenase: PPUBIRD1_2355.
3. Homogentisate <=> 4-Maleylacetoacetate. Homogentisate + Oxygen <=> 4-Maleylacetoacetate (R02519, EC 1.13.11.5). Catalysed by homogentisate 1,2-dioxygenase: PPUBIRD1_4316.
4. 4-Maleylacetoacetate <=> 4-Fumarylacetoacetate (R03181, EC 5.2.1.2). Catalysed by maleylacetoacetate isomerase: PPUBIRD1_4314.
5. 4-Fumarylacetoacetate <=> Acetoacetate + Fumarate. Acetoacetate + Fumarate <=> 4-Fumarylacetoacetate + H2O (R01364, EC 3.7.1.2). Catalysed by fumarylacetoacetase: PPUBIRD1_4315.

Reaction sequence 37:
1. L-Histidine <=> Urocanate. L-Histidine <=> Urocanate + Ammonia (R01168, EC 4.3.1.3). Catalysed by histidine ammonia-lyase: PPUBIRD1_4820.
2. Urocanate <=> 4-Imidazolone-5-propanoate. 4-Imidazolone-5-propanoate <=> Urocanate + H2O (R02914, EC 4.2.1.49). Catalysed by urocanate hydratase: hutU (PPUBIRD1_4821).
3. 4-Imidazolone-5-propanoate <=> N-Formimino-L-glutamate. 4-Imidazolone-5-propanoate + H2O <=> N-Formimino-L-glutamate (R02288, EC 3.5.2.7). Catalysed by imidazolonepropionase: PPUBIRD1_4818.
4. N-Formimino-L-glutamate <=> N-Formyl-L-glutamate. N-Formimino-L-glutamate + H2O <=> N-Formyl-L-glutamate + Ammonia (R02286, EC 3.5.3.13). Catalysed by formimidoylglutamate deiminase: PPUBIRD1_4825.
5. N-Formyl-L-glutamate <=> L-Glutamate. N-Formyl-L-glutamate + H2O <=> Formate + L-Glutamate (R00525, EC 3.5.1.68). Catalysed by N-formylglutamate deformylase: hutG (PPUBIRD1_4817).

Reaction sequence 38:
1. L-Aspartate <=> Iminoaspartate. L-Aspartate + Oxygen <=> Iminoaspartate + Hydrogen peroxide (R00481, EC 1.4.3.16). Catalysed by L-aspartate oxidase: nadB (PPUBIRD1_4131).
2. Iminoaspartate <=> Quinolinate. Quinolinate + 2 H2O + Orthophosphate <=> Iminoaspartate + Glycerone phosphate (R04292, EC 2.5.1.72). Catalysed by quinolinate synthase: nadA (PPUBIRD1_1269).
3. Quinolinate <=> Nicotinate D-ribonucleotide. Nicotinate D-ribonucleotide + Diphosphate + CO2 <=> Quinolinate + 5-Phospho-alpha-D-ribose 1-diphosphate (R03348, EC 2.4.2.19). Catalysed by nicotinate-nucleotide pyrophosphorylase (carboxylating): nadC (PPUBIRD1_0831).
4. Nicotinate D-ribonucleotide <=> Deamino-NAD+. ATP + Nicotinate D-ribonucleotide <=> Diphosphate + Deamino-NAD+ (R03005, EC 2.7.7.18). Catalysed by nicotinate-nucleotide adenylyltransferase: nadD (PPUBIRD1_4593).
5. Deamino-NAD+ <=> NAD+. ATP + Deamino-NAD+ + Ammonia <=> AMP + Diphosphate + NAD+ (R00189, EC 6.3.1.5). Catalysed by NAD+ synthase: nadE (PPUBIRD1_4657).

Reaction sequence 39:
1. Pantothenate <=> D-4'-Phosphopantothenate. ATP + Pantothenate <=> ADP + D-4'-Phosphopantothenate (R03018, EC 2.7.1.33). Catalysed by type III pantothenate kinase: PPUBIRD1_0475.
2. D-4'-Phosphopantothenate <=> (R)-4'-Phosphopantothenoyl-L-cysteine. CTP + D-4'-Phosphopantothenate + L-Cysteine <=> CMP + Diphosphate + (R)-4'-Phosphopantothenoyl-L-cysteine (R04231, EC 6.3.2.5). Catalysed by phosphopantothenoylcysteine decarboxylase / phosphopantothenate---cysteine ligase: PPUBIRD1_5079.
3. (R)-4'-Phosphopantothenoyl-L-cysteine <=> Pantetheine 4'-phosphate. (R)-4'-Phosphopantothenoyl-L-cysteine <=> Pantetheine 4'-phosphate + CO2 (R03269, EC 4.1.1.36). Catalysed by phosphopantothenoylcysteine decarboxylase / phosphopantothenate---cysteine ligase: PPUBIRD1_5079.
4. Pantetheine 4'-phosphate <=> Dephospho-CoA. ATP + Pantetheine 4'-phosphate <=> Diphosphate + Dephospho-CoA (R03035, EC 2.7.7.3). Catalysed by pantetheine-phosphate adenylyltransferase: coaD (PPUBIRD1_4913).
5. Dephospho-CoA <=> CoA. ATP + Dephospho-CoA <=> ADP + CoA (R00130, EC 2.7.1.24). Catalysed by dephospho-CoA kinase: coaE (PPUBIRD1_0684).

Reaction sequence 40:
1. Pimeloyl-[acyl-carrier protein] <=> 8-Amino-7-oxononanoate. Pimeloyl-[acyl-carrier protein] + L-Alanine <=> 8-Amino-7-oxononanoate + Acyl-carrier protein + CO2 (R10124, EC 2.3.1.47). Catalysed by 8-amino-7-oxononanoate synthase: PPUBIRD1_0400, PPUBIRD1_3823.
2. New starting compound: Pimeloyl-CoA <=> 8-Amino-7-oxononanoate. Pimeloyl-CoA + L-Alanine <=> 8-Amino-7-oxononanoate + CoA + CO2 (R03210, EC 2.3.1.47). Catalysed by 8-amino-7-oxononanoate synthase: PPUBIRD1_0400, PPUBIRD1_3823.
3. 8-Amino-7-oxononanoate <=> 7,8-Diaminononanoate. S-Adenosyl-L-methionine + 8-Amino-7-oxononanoate <=> S-Adenosyl-4-methylthio-2-oxobutanoate + 7,8-Diaminononanoate (R03231, EC 2.6.1.62). Catalysed by adenosylmethionine---8-amino-7-oxononanoate aminotransferase: PPUBIRD1_4771.
4. 7,8-Diaminononanoate <=> Dethiobiotin. ATP + 7,8-Diaminononanoate + CO2 <=> ADP + Orthophosphate + Dethiobiotin (R03182, EC 6.3.3.3). Catalysed by dethiobiotin synthetase: bioD (PPUBIRD1_0403).
5. Dethiobiotin <=> Biotin. Dethiobiotin + Sulfur donor + 2 S-Adenosyl-L-methionine + 2 e- + 2 H+ <=> Biotin + 2 L-Methionine + 2 5'-Deoxyadenosine (R01078, EC 2.8.1.6). Catalysed by biotin synthase: bioB (PPUBIRD1_0399).

Reaction sequence 41:
1. L-Arginine <=> N2-Succinyl-L-arginine. Succinyl-CoA + L-Arginine <=> CoA + N2-Succinyl-L-arginine (R00832, EC 2.3.1.109). Catalysed by arginine N-succinyltransferase: aruF (PPUBIRD1_1422), PPUBIRD1_1423.
2. N2-Succinyl-L-arginine <=> N2-Succinyl-L-ornithine. N2-Succinyl-L-arginine + 2 H2O <=> N2-Succinyl-L-ornithine + CO2 + 2 Ammonia (R04189, EC 3.5.3.23). Catalysed by succinylarginine dihydrolase: astB (PPUBIRD1_1425).
3. N2-Succinyl-L-ornithine <=> N-Succinyl-L-glutamate 5-semialdehyde. N2-Succinyl-L-ornithine + 2-Oxoglutarate <=> N-Succinyl-L-glutamate 5-semialdehyde + L-Glutamate (R04217, EC 2.6.1.81). Catalysed by succinylornithine aminotransferase: argD (PPUBIRD1_1421).
4. N-Succinyl-L-glutamate 5-semialdehyde <=> N-Succinyl-L-glutamate. N-Succinyl-L-glutamate 5-semialdehyde + NAD+ + H2O <=> N-Succinyl-L-glutamate + NADH + H+ (R05049, EC 1.2.1.71). Catalysed by succinylglutamic semialdehyde dehydrogenase: PPUBIRD1_1424.
5. N-Succinyl-L-glutamate <=> L-Glutamate. N-Succinyl-L-glutamate + H2O <=> L-Glutamate + Succinate (R00411, EC 3.5.1.96). Catalysed by succinylglutamate desuccinylase: PPUBIRD1_1427.

Reaction sequence 42:
1. GTP <=> (8S)-3',8-Cyclo-7,8-dihydroguanosine 5'-triphosphate. GTP + S-Adenosyl-L-methionine + Reduced acceptor <=> (8S)-3',8-Cyclo-7,8-dihydroguanosine 5'-triphosphate + 5'-Deoxyadenosine + L-Methionine + Acceptor (R09394, EC 4.1.99.22). Catalysed by GTP 3',8-cyclase: moaA (PPUBIRD1_1300), PPUBIRD1_3700.
2. (8S)-3',8-Cyclo-7,8-dihydroguanosine 5'-triphosphate <=> Precursor Z. (8S)-3',8-Cyclo-7,8-dihydroguanosine 5'-triphosphate + H2O <=> Precursor Z + Diphosphate (R11372, EC 4.6.1.17). Catalysed by cyclic pyranopterin monophosphate synthase: moaC (PPUBIRD1_4269).
3. Precursor Z <=> Molybdopterin. Precursor Z + 2 Thiocarboxy-[sulfur-carrier protein] <=> Molybdopterin + 2 Sulfur-carrier protein (R09395, EC 2.8.1.12). Catalysed by molybdopterin synthase catalytic subunit: moaE (PPUBIRD1_4267).
4. Molybdopterin <=> Adenylated molybdopterin. ATP + Molybdopterin <=> Diphosphate + Adenylated molybdopterin (R09726, EC 2.7.7.75). Catalysed by molybdopterin adenylyltransferase: moaB (PPUBIRD1_1298), moaB_2 (PPUBIRD1_3531).
5. Adenylated molybdopterin <=> Molybdoenzyme molybdenum cofactor. Adenylated molybdopterin + Molybdate <=> Molybdoenzyme molybdenum cofactor + AMP + H2O (R09735, EC 2.10.1.1). Catalysed by molybdopterin molybdotransferase: PPUBIRD1_3530.

Reaction sequence 43:
1. IMP <=> N6-(1,2-Dicarboxyethyl)-AMP. GTP + IMP + L-Aspartate <=> GDP + Orthophosphate + N6-(1,2-Dicarboxyethyl)-AMP (R01135, EC 6.3.4.4). Catalysed by adenylosuccinate synthase: purA (PPUBIRD1_4676).
2. N6-(1,2-Dicarboxyethyl)-AMP <=> AMP. N6-(1,2-Dicarboxyethyl)-AMP <=> Fumarate + AMP (R01083, EC 4.3.2.2). Catalysed by adenylosuccinate lyase: purB.
3. AMP <=> ADP. ATP + AMP <=> 2 ADP (R00127, EC 2.7.4.3). Catalysed by adenylate kinase: adk (PPUBIRD1_4053).
4. ADP <=> ATP. ATP + NDP <=> ADP + Nucleoside triphosphate (R00331, EC 2.7.4.6). Catalysed by nucleoside-diphosphate kinase: ndk.

Reaction sequence 44:
1. D-Ribulose 5-phosphate <=> D-Arabinose 5-phosphate. D-Arabinose 5-phosphate <=> D-Ribulose 5-phosphate (R01530, EC 5.3.1.13). Catalysed by arabinose-5-phosphate isomerase: PPUBIRD1_1010, PPUBIRD1_3813.
2. D-Arabinose 5-phosphate <=> 3-Deoxy-D-manno-octulosonate 8-phosphate. 3-Deoxy-D-manno-octulosonate 8-phosphate + Orthophosphate <=> Phosphoenolpyruvate + D-Arabinose 5-phosphate + H2O (R03254, EC 2.5.1.55). Catalysed by 2-dehydro-3-deoxyphosphooctonate aldolase (KDO 8-P synthase): kdsA (PPUBIRD1_3810), kdsA_2 (PPUBIRD1_4004).
3. 3-Deoxy-D-manno-octulosonate 8-phosphate <=> 3-Deoxy-D-manno-octulosonate. 3-Deoxy-D-manno-octulosonate 8-phosphate + H2O <=> 3-Deoxy-D-manno-octulosonate + Orthophosphate (R03350, EC 3.1.3.45). Catalysed by 3-deoxy-D-manno-octulosonate 8-phosphate phosphatase (KDO 8-P phosphatase): PPUBIRD1_1009.
4. 3-Deoxy-D-manno-octulosonate <=> CMP-3-deoxy-D-manno-octulosonate. CTP + 3-Deoxy-D-manno-octulosonate <=> Diphosphate + CMP-3-deoxy-D-manno-octulosonate (R03351, EC 2.7.7.38). Catalysed by 3-deoxy-manno-octulosonate cytidylyltransferase (CMP-KDO synthetase): PPUBIRD1_3722, PPUBIRD1_3811.

This pathway is Metabolic pathways - Pseudomonas putida BIRD-1.
KEGG pathway ppb01100
